Bifidobacterium_longum_MODEL (pavan-kumar-s/community_modelling): genome-scale metabolic model of Bifidobacterium longum
File Bifidobacterium_longum_MODEL.xml in the GitHub repository pavan-kumar-s/community_modelling.

The model has 952 reactions, 907 metabolites and 557 genes. Metabolites by compartment: cytosol 795, extracellular space 112.
The model file names no subsystems; reactions are grouped by the subsystem or pathway that their identifiers have in BiGG, VMH, KEGG or MetaCyc, so a group may be only a fragment of its pathway.

Subsystems (reactions, genes):
- Exchange and demand reactions: 113, 0
- Reactions with no subsystem: 68, 130
- Glycerophospholipid metabolism: 66, 6
- Transport: 59, 35
- Purine metabolism: 55, 39
- Pyrimidine metabolism: 38, 31
- Fatty acid biosynthesis: 26, 7
- Transport, extracellular: 22, 12
- Glycine, serine and threonine metabolism: 21, 23
- Transport, Inner Membrane: 21, 38
- Phenylalanine, tyrosine and tryptophan biosynthesis: 18, 15
- Arginine and proline metabolism: 16, 14
- Cysteine and methionine metabolism: 16, 18
- Lipopolysaccharide biosynthesis: 16, 0
- Nicotinate and nicotinamide metabolism: 15, 17
- Glycolysis / Gluconeogenesis: 14, 17
- Ubiquinone and other terpenoid-quinone biosynthesis: 13, 6
- Histidine metabolism: 12, 12
- Alanine, aspartate and glutamate metabolism: 12, 21
- Terpenoid backbone biosynthesis: 12, 7
- Lysine biosynthesis: 12, 10
- Porphyrin and chlorophyll metabolism: 12, 0
- Inorganic Ion Transport and Metabolism: 11, 24
- Pentose phosphate pathway: 11, 12
- Valine, leucine and isoleucine biosynthesis: 11, 10
- Galactose metabolism: 11, 9
- Lipopolysaccharide Biosynthesis / Recycling: 10, 0
- Folate biosynthesis: 9, 5
- Peptidoglycan biosynthesis: 9, 7
- Starch and sucrose metabolism: 9, 12
- Alternate Carbon Metabolism: 9, 12
- Thiamine metabolism: 9, 6
- Fatty acid elongation: 8, 3
- Pentose and glucuronate interconversions: 8, 7
- Pantothenate and CoA biosynthesis: 8, 7
- One carbon pool by folate: 8, 6
- Amino sugar and nucleotide sugar metabolism: 8, 8
- Valine, leucine and isoleucine degradation: 7, 4
- Citrate cycle (TCA cycle): 6, 5
- Streptomycin biosynthesis: 6, 8
- Vitamin B6 metabolism: 6, 5
- Propanoate metabolism: 5, 6
- Transport, Mitochondrial: 5, 1
- Fatty Acid Degradation: 4, 5
- Oxidative Phosphorylation: 4, 6
- Cofactor and Prosthetic Group Biosynthesis: 4, 2
- Phenylalanine metabolism: 3, 9
- Methane metabolism: 3, 2
- Carbon fixation in photosynthetic organisms: 3, 3
- Pyruvate metabolism: 3, 3
- Glyoxylate and dicarboxylate metabolism: 3, 3
- D-Glutamine and D-glutamate metabolism: 3, 3
- Taurine and hypotaurine metabolism: 2, 2
- Riboflavin metabolism: 2, 1
- Nitrogen metabolism: 2, 1
- aerobic respiration I (cytochrome c): 2, 3
- Glycerolipid metabolism: 2, 3
- Transport, Vacuolar: 2, 0
- Transport, Outer Membrane Porin: 2, 1
- Amino Acid Metabolism: 2, 3
- superpathway of chorismate metabolism: 2, 2
- Inositol phosphate metabolism: 2, 1
- Purine and Pyrimidine Biosynthesis: 2, 2
- Lipoic acid metabolism: 2, 1
- Murein Biosynthesis: 2, 2
- Biotin metabolism: 2, 1
- Cell Envelope Biosynthesis: 2, 1
- Fatty acid activation: 2, 4
- Glutathione metabolism: 2, 3
- D-Alanine metabolism: 2, 2
- long-chain fatty acid activation: 2, 4
- thiazole biosynthesis II (aerobic bacteria): 2, 3
- Lipid A-core biosynthesis (E. coli K-12): 2, 0
- (aminomethyl)phosphonate degradation: 1, 1
- glycerol degradation I: 1, 1
- Fructose and mannose metabolism: 1, 1
- ATP biosynthesis: 1, 8
- Amino acids and related molecules: 1, 1
- TCA cycle: 1, 2
- Respiratory chain: 1, 1
- pentose phosphate pathway (oxidative branch) I: 1, 1
- methanogenesis from H2 and CO2: 1, 1
- S-adenosyl-L-methionine cycle I: 1, 1
- Methionine Metabolism: 1, 1
- sporopollenin precursors biosynthesis: 1, 1
- Selenoamino acid metabolism: 1, 1
- ketogluconate metabolism: 1, 1
- L-lysine biosynthesis I: 1, 1
- Peptidoglycan Metabolism: 1, 2
- Lysine degradation: 1, 0
- Respiration: 1, 1
- PEP-dependent transporter: 1, 1
- glycerol degradation V: 1, 1
- heterolactic fermentation: 1, 1
- Butanoate metabolism: 1, 4
- Biosynthesis of unsaturated fatty acids: 1, 1
- Tryptophan metabolism: 1, 0
- Sulfur metabolism: 1, 1
- enterobacterial common antigen biosynthesis: 1, 1
- phenylmercury acetate degradation: 1, 1
- Murein Recycling: 1, 2
- Nucleotide Metabolism: 1, 1
- Transport, periplasmatic: 1, 1
- beta-Alanine metabolism: 1, 1
- Aminobenzoate degradation: 1, 1
- superpathway of histidine, purine, and pyrimidine biosynthesis: 1, 1
- Cofactor and Prosthetic Group Metabolism: 1, 1
- Alternate Carbon: 1, 1
- superpathway of purine nucleotides de novo biosynthesis II: 1, 1
- Nucleotide Salvage Pathway: 1, 1
- thiamine diphosphate biosynthesis I (E. coli): 1, 1
- base-degraded thiamine salvage: 1, 1
- L-lysine degradation VII: 1, 0
- pyruvate fermentation to acetate and lactate I: 1, 1
- methylerythritol phosphate pathway I: 1, 1
- glucosylglycerate biosynthesis I: 1, 1
- glycogen degradation I: 1, 1
- iron reduction and absorption: 1, 0
- Transport, Peroxisomal: 1, 0
- Cysteine Metabolism: 1, 0
- Citric Acid Cycle: 1, 0
- Transport, Nuclear: 1, 0

Biomass reaction GramNegativeBiomass auto biomass: 0.135407 GTP + 0.00280616 Heme + 0.00280616 BIOT + 0.00280616 Mn2+ + 0.0908319 UTP + 0.00280616 Tetrahydrofolate + 0.00280616 Ubiquinone-8 + 0.50987 Glycine + 0.00280616 UDP-N-acetylglucosamine + 0.211073 L-Threonine + 0.00280616 TPP + 0.00280616 Calomide + 0.0250106 Bactoprenyl diphosphate + 0.0311453 Stearoylcardiolipin (B. subtilis) + RNA transcription + DNA replication + 0.219088 L-Glutamine + 0.00280616 Cl- + 35.5403 H2O + 0.00280616 5-Methyltetrahydrofolate + 0.00280616 K+ + 0.00280616 Sulfate + 0.0311453 phosphatidylethanolamine dioctadecanoyl + 0.0761465 L-Cysteine + 0.00280616 Mg + 0.179456 L-Serine + 0.00280616 Riboflavin + 0.00280616 NAD + 0.00280616 ACP + Protein biosynthesis + 0.00280616 FMN + 0.184355 L-Proline + 40.1102 ATP + 0.0841036 CTP + 0.352233 L-Valine + 0.120677 L-Tyrosine + 0.285438 L-Lysine + 0.00280616 10-Formyltetrahydrofolate + 0.375389 L-Leucine + 0.00280616 Fe2+ + 0.246697 L-Arginine + 0.0250106 core oligosaccharide lipid A + 0.00280616 Co2+ + 0.200831 L-Aspartate + 0.0311453 Phosphatidylglycerol dioctadecanoyl + 0.00280616 Pyridoxal phosphate + 0.0194149 dGTP + 0.219088 L-Glutamate + 0.00280616 Putrescine + 0.00280616 Zn2+ + 0.00280616 NADP + 0.00280616 FAD + 0.0792636 L-Histidine + 0.00280616 S-Adenosyl-L-methionine + 0.0194149 dCTP + 0.00280616 Cu2+ + 0.00280616 2-Demethylmenaquinone 8 + 0.127801 L-Methionine + 0.00280616 CoA + 0.00280616 GSH + 0.00280616 Menaquinone 8 + 0.0250106 Peptidoglycan polymer (n subunits) + 0.0472019 L-Tryptophan + 0.427934 L-Alanine + 0.154519 L-Phenylalanine + 0.00280616 Siroheme + 0.0126229 dATP + 0.00280616 Ca2+ + 0.241799 L-Isoleucine + 0.0126229 TTP + 0.00280616 Spermidine + 0.00280616 fe3 + 0.200831 L-Asparagine => 0.00280616 apo-ACP + Biomass + 39.9972 Phosphate + 0.00280616 Cobinamide + 40 H+ + 0.0250106 Peptidoglycan polymer (n-1 subunits) + 0.484594 PPi + 40 ADP + 0.00280616 Dimethylbenzimidazole